A KEGG organism pathway
Organism: Staphylococcus aureus subsp. aureus SA957 (CA-MRSA) (Prokaryotes > Bacteria > Bacilli > Staphylococcus)
The steps and any description are KEGG's general ones. This genome's genes are matched to them by orthology.

## Reaction sequence 1
Step 1: 5-(2-Hydroxyethyl)-4-methylthiazole => 4-Methyl-5-(2-phosphooxyethyl)thiazole. ATP + 5-(2-Hydroxyethyl)-4-methylthiazole <=> ADP + 4-Methyl-5-(2-phosphooxyethyl)thiazole (R04448, EC 2.7.1.50). Catalysed by hydroxyethylthiazole kinase: thiM (SA957_1933).
Step 2: New starting compound: 4-Amino-5-hydroxymethyl-2-methylpyrimidine => 4-Amino-2-methyl-5-(phosphooxymethyl)pyrimidine. ATP + 4-Amino-5-hydroxymethyl-2-methylpyrimidine <=> ADP + 4-Amino-2-methyl-5-(phosphooxymethyl)pyrimidine (R03471, EC 2.7.1.49). Catalysed by hydroxymethylpyrimidine/phosphomethylpyrimidine kinase: thiD (SA957_1934).
Step 3: 4-Amino-2-methyl-5-(phosphooxymethyl)pyrimidine => 4-Amino-5-hydroxymethyl-2-methylpyrimidine diphosphate. ATP + 4-Amino-2-methyl-5-(phosphooxymethyl)pyrimidine <=> ADP + 4-Amino-5-hydroxymethyl-2-methylpyrimidine diphosphate (R04509, EC 2.7.4.7). Catalysed by hydroxymethylpyrimidine/phosphomethylpyrimidine kinase: thiD.
Step 4: 4-Amino-5-hydroxymethyl-2-methylpyrimidine diphosphate + 4-Methyl-5-(2-phosphooxyethyl)thiazole => Thiamin monophosphate. 4-Amino-5-hydroxymethyl-2-methylpyrimidine diphosphate + 4-Methyl-5-(2-phosphooxyethyl)thiazole <=> Diphosphate + Thiamin monophosphate (R03223, EC 2.5.1.3). Catalysed by thiamine-phosphate pyrophosphorylase: thiE (SA957_1932).

## Further reactions
- Adenylyl-[sulfur-carrier protein] => Thiocarboxy-[sulfur-carrier protein]. [Enzyme]-S-sulfanylcysteine + Adenylyl-[sulfur-carrier protein] + Reduced acceptor <=> AMP + Thiocarboxy-[sulfur-carrier protein] + [Enzyme]-cysteine + Acceptor (R07461, EC 2.8.1.4). Catalysed by tRNA uracil 4-sulfurtransferase: thiI (SA957_1659).
- 4-Amino-5-hydroxymethyl-2-methylpyrimidine diphosphate + 2-(2-Carboxy-4-methylthiazol-5-yl)ethyl phosphate => Thiamin monophosphate. 4-Amino-5-hydroxymethyl-2-methylpyrimidine diphosphate + 2-(2-Carboxy-4-methylthiazol-5-yl)ethyl phosphate <=> Thiamin monophosphate + Diphosphate + CO2 (R10712, EC 2.5.1.3). Catalysed by thiamine-phosphate pyrophosphorylase: thiE.
- Thiamin monophosphate => Thiamine. Thiamin monophosphate + H2O <=> Thiamine + Orthophosphate (R02135, EC 3.1.3.1, 3.1.3.100). Catalysed by alkaline phosphatase: phoB (SA957_2467); ribosome biogenesis GTPase / thiamine phosphate phosphatase: rsgA (SA957_1109).
- Thiamine => Thiamin diphosphate. ATP + Thiamine <=> AMP + Thiamin diphosphate (R00619, EC 2.7.6.2). Catalysed by thiamine pyrophosphokinase: thiN (SA957_1111).
- Thiamin diphosphate => Thiamin monophosphate. Thiamin diphosphate + H2O <=> Thiamin monophosphate + Orthophosphate (R00615, EC 3.6.1.-). Catalysed by ribosome biogenesis GTPase / thiamine phosphate phosphatase: rsgA.
- Thiamin diphosphate => Thiamin triphosphate. Thiamin diphosphate + ADP <=> Thiamin triphosphate + AMP (R11319, EC 2.7.4.3). Catalysed by adenylate kinase: adk (SA957_2060).
- Thiamine => 4-Amino-5-hydroxymethyl-2-methylpyrimidine + 5-(2-Hydroxyethyl)-4-methylthiazole. Thiamine + H2O <=> 4-Amino-5-hydroxymethyl-2-methylpyrimidine + 5-(2-Hydroxyethyl)-4-methylthiazole + H+ (R02133, EC 3.5.99.2). Catalysed by thiaminase (transcriptional activator TenA): tenA (SA957_1935).
- 4-Amino-5-aminomethyl-2-methylpyrimidine => 4-Amino-5-hydroxymethyl-2-methylpyrimidine. 4-Amino-5-aminomethyl-2-methylpyrimidine + H2O <=> 4-Amino-5-hydroxymethyl-2-methylpyrimidine + Ammonia (R09993, EC 3.5.99.2). Catalysed by thiaminase (transcriptional activator TenA): tenA.
- [Enzyme]-cysteine + L-Cysteine => [Enzyme]-S-sulfanylcysteine. [Enzyme]-cysteine + L-Cysteine <=> [Enzyme]-S-sulfanylcysteine + L-Alanine (R07460, EC 2.8.1.7). Catalysed by cysteine desulfurase: SA957_1575, SA957_1660.

The pathway described above: Thiamine metabolism - Staphylococcus aureus subsp. aureus SA957 (CA-MRSA)
KEGG pathway sauu00730
Class: Metabolism > Metabolism of cofactors and vitamins

## Modules complete in this genome
- Thiamine salvage pathway, HMP/HET => TMP (M00899)
